Pyrimidine metabolism in Lactobacillus pasteurii DSM 23907 = CRBIP 24.76
Subsystem of Lactobacillus pasteurii DSM 23907 = CRBIP 24.76 (Tjmoutinho/Lactobacillus), a genome-scale metabolic model of Lactobacillus pasteurii DSM 23907 = CRBIP 24.76. It holds 34 reactions and 29 genes.
The model file names no subsystems; reactions are grouped by the subsystem or pathway that their identifiers have in BiGG, VMH, KEGG or MetaCyc, so a group may be only a fragment of its pathway.

1. ATP:CMP phosphotransferase (rxn00364_c), EC 2.7.4.14, 2.7.4.25
   ATP + CMP + H+ <-> ADP + CDP  (cytosol)
   Genes: 1423790_._3_._peg_._321

2. ATP:dCMP phosphotransferase (rxn01219_c), EC 2.7.4.14, 2.7.4.25
   ATP + H+ + dCMP <-> ADP + dCDP  (cytosol)
   Genes: 1423790_._3_._peg_._321

3. dCMP aminohydrolase (rxn01217_c), EC 3.5.4.12
   H2O + H+ + dCMP -> NH3 + dUMP  (cytosol)
   Genes: 1423790_._3_._peg_._1120

4. ATP:deoxyuridine 5'-phosphotransferase (rxn01518_c), EC 2.7.1.21
   ATP + Deoxyuridine <-> ADP + H+ + dUMP  (cytosol)
   Genes: 1423790_._3_._peg_._439

5. ATP:dUMP phosphotransferase (rxn01517_c), EC 2.7.4.4, 2.7.4.9
   ATP + H+ + dUMP <-> ADP + dUDP  (cytosol)
   Genes: 1423790_._3_._peg_._92

6. 5,10-Methylenetetrahydrofolate:dUMP C-methyltransferase (rxn01520_c), EC 2.1.1.45
   5-10-Methylenetetrahydrofolate + dUMP -> dTMP + Dihydrofolate  (cytosol)
   Genes: 1423790_._3_._peg_._179

7. ATP:thymidine 5'-phosphotransferase (rxn01143_c), EC 2.7.1.21
   ATP + Thymidine <-> ADP + H+ + dTMP  (cytosol)
   Genes: 1423790_._3_._peg_._439

8. ATP:dTMP phosphotransferase (rxn01513_c), EC 2.7.4.12, 2.7.4.13, 2.7.4.9
   ATP + H+ + dTMP <-> ADP + dTDP  (cytosol)
   Genes: 1423790_._3_._peg_._1254

9. Orotidine-5'-phosphate:diphosphate phospho-alpha-D-ribosyl-transferase (rxn01362_c), EC 2.4.2.10
   PRPP + Orotate -> PPi + H+ + Orotidylic acid  (cytosol)
   Genes: 1423790_._3_._peg_._647

10. orotidine-5'-phosphate carboxy-lyase (UMP-forming) (rxn00710_c), EC 4.1.1.23
   H+ + Orotidylic acid -> CO2 + UMP  (cytosol)
   Genes: 1423790_._3_._peg_._646

11. GTP:uridine 5'-phosphotransferase (rxn00713_c), EC 2.7.1.48
   GTP + Uridine <-> GDP + H+ + UMP  (cytosol)
   Genes: 1423790_._3_._peg_._593

12. ATP:UMP phosphotransferase (rxn00119_c), EC 2.7.4.14, 2.7.4.22, 2.7.4.4
   ATP + H+ + UMP <-> ADP + UDP  (cytosol)
   Genes: 1423790_._3_._peg_._1203 or 1423790_._3_._peg_._92

13. ATP:uridine 5'-phosphotransferase (rxn00709_c), EC 2.7.1.48
   ATP + Uridine <-> ADP + H+ + UMP  (cytosol)
   Genes: 1423790_._3_._peg_._593

14. ITP:uridine 5'-phosphotransferase (rxn00715_c), EC 2.7.1.48
   ITP + Uridine <-> H+ + IDP + UMP  (cytosol)
   Genes: 1423790_._3_._peg_._593

15. ITP:cytidine 5'-phosphotransferase (rxn00707_c), EC 2.7.1.48
   ITP + Cytidine <-> CMP + H+ + IDP  (cytosol)
   Genes: 1423790_._3_._peg_._321

16. (S)-Dihydroorotate amidohydrolase (rxn01465_c), EC 3.5.2.3
   H2O + S-Dihydroorotate <-> H+ + N-Carbamoyl-L-aspartate  (cytosol)
   Genes: 1423790_._3_._peg_._642

17. GTP:cytidine 5'-phosphotransferase (rxn00369_c), EC 2.7.1.-, 2.7.1.48
   GTP + Cytidine <-> GDP + CMP + H+  (cytosol)
   Genes: 1423790_._3_._peg_._593

18. 2',3'-Cyclic CMP 3'-nucleotidohydrolase (rxn02762_c), EC 3.1.4.16
   H2O + 2',3'-Cyclic CMP -> H+ + 3'-CMP  (cytosol)
   Genes: 1423790_._3_._peg_._334

19. 2',3'-Cyclic UMP 3'-nucleotidohydrolase (rxn02522_c), EC 3.1.4.16
   H2O + 2',3'-Cyclic UMP -> H+ + 3'-UMP  (cytosol)
   Genes: 1423790_._3_._peg_._334

20. UTP:L-glutamine amido-ligase (ADP-forming) (rxn00412_c), EC 6.3.4.2
   H2O + ATP + L-Glutamine + UTP -> ADP + Phosphate + L-Glutamate + CTP + 2 H+  (cytosol)
   Genes: 1423790_._3_._peg_._1141

21. 2'-Deoxyuridine 5'-triphosphate:oxydized-thioredoxin 2'-oxidoreductase (rxn05235_c), EC 1.17.4.2
   CTP + trdrd -> H2O + dCTP + trdox  (cytosol)
   Genes: 1423790_._3_._peg_._1462

22. NADPH:oxidized-thioredoxin oxidoreductase (rxn05289_c), EC 1.6.4.5, 1.8.1.9
   NADPH + H+ + trdox <-> NADP + trdrd  (cytosol)
   Genes: 1423790_._3_._peg_._1301 or 1423790_._3_._peg_._511

23. 2'-Deoxyuridine 5'-triphosphate:oxydized-thioredoxin 2'-oxidoreductase (rxn05236_c), EC 1.17.4.2
   UTP + trdrd -> H2O + dUTP + trdox  (cytosol)
   Genes: 1423790_._3_._peg_._1462

24. dUTP nucleotidohydrolase (rxn01519_c), EC 3.6.1.19, 3.6.1.23
   H2O + dUTP -> PPi + 2 H+ + dUMP  (cytosol)
   Genes: 1423790_._3_._peg_._1226

25. UTP:ammonia ligase(ADP-forming) (rxn00410_c), EC 6.3.4.2
   ATP + NH3 + UTP <-> ADP + Phosphate + CTP + 2 H+  (cytosol)
   Genes: 1423790_._3_._peg_._1141

26. hydrogen-carbonate:L-glutamine amido-ligase (ADP-forming, carbamate-phosphorylating) (rxn00414_c), EC 6.3.5.5
   H2O + 2 ATP + L-Glutamine + H2CO3 -> 2 ADP + Phosphate + L-Glutamate + 2 H+ + Carbamoylphosphate  (cytosol)
   Genes: (1423790_._3_._peg_._270 or 1423790_._3_._peg_._641) and (1423790_._3_._peg_._271 or 1423790_._3_._peg_._640)

27. Carbamoyl-phosphate:L-aspartate carbamoyltransferase (rxn01018_c), EC 2.1.3.2
   L-Aspartate + Carbamoylphosphate -> Phosphate + H+ + N-Carbamoyl-L-aspartate  (cytosol)
   Genes: 1423790_._3_._peg_._643

28. ATP:cytidine 5'-phosphotransferase (rxn00365_c), EC 2.7.1.-, 2.7.1.213, 2.7.1.48
   ATP + Cytidine <-> ADP + CMP + H+  (cytosol)
   Genes: 1423790_._3_._peg_._593

29. UTP:cytidine 5'-phosphotransferase (rxn00368_c), EC 2.7.1.48
   UTP + Cytidine <-> UDP + CMP + H+  (cytosol)
   Genes: 1423790_._3_._peg_._593

30. Deoxycytidine aminohydrolase (rxn01800_c), EC 3.5.4.14, 3.5.4.5
   H2O + H+ + Deoxycytidine -> NH3 + Deoxyuridine  (cytosol)
   Genes: 1423790_._3_._peg_._86

31. deoxyuridine:orthophosphate 2-deoxy-D-ribosyltransferase (rxn01799_c), EC 2.4.2.1, 2.4.2.23, 2.4.2.3
   Phosphate + Deoxyuridine <-> Uracil + deoxyribose-1-phosphate  (cytosol)
   Genes: 1423790_._3_._peg_._784

32. uracil hydro-lyase (adding D-ribose 5-phosphate;pseudouridine-5'-phosphate-forming) (rxn00776_c), EC 3.2.-.-, 4.2.1.70
   Uracil + ribose-5-phosphate -> H2O + Pseudouridine 5'-phosphate  (cytosol)
   Genes: 1423790_._3_._peg_._269 and 1423790_._3_._peg_._324 and 1423790_._3_._peg_._414

33. UMP:diphosphate phospho-alpha-D-ribosyltransferase (rxn00711_c), EC 2.4.2.9
   Uracil + PRPP -> PPi + H+ + UMP  (cytosol)
   Genes: 1423790_._3_._peg_._435 and 1423790_._3_._peg_._644

34. Cytidine aminohydrolase (rxn01368_c), EC 3.5.4.5
   H2O + H+ + Cytidine -> NH3 + Uridine  (cytosol)
   Genes: 1423790_._3_._peg_._86

Genes: 1423790_._3_._peg_._321, 1423790_._3_._peg_._1462, 1423790_._3_._peg_._646, 1423790_._3_._peg_._1120, 1423790_._3_._peg_._647, 1423790_._3_._peg_._642, 1423790_._3_._peg_._593, 1423790_._3_._peg_._334, 1423790_._3_._peg_._439, 1423790_._3_._peg_._269, 1423790_._3_._peg_._324, 1423790_._3_._peg_._414, 1423790_._3_._peg_._435, 1423790_._3_._peg_._644, 1423790_._3_._peg_._1141, 1423790_._3_._peg_._643, 1423790_._3_._peg_._270, 1423790_._3_._peg_._641, 1423790_._3_._peg_._271, 1423790_._3_._peg_._640, 1423790_._3_._peg_._92, 1423790_._3_._peg_._86, 1423790_._3_._peg_._1203, 1423790_._3_._peg_._784, 1423790_._3_._peg_._1226, 1423790_._3_._peg_._1254, 1423790_._3_._peg_._1301, 1423790_._3_._peg_._511, 1423790_._3_._peg_._179